1598.864 (emmamglass/ProbioticsAndWomensHealth): genome-scale metabolic model of Limosilactobacillus reuteri
File 1598.864.sbml in the GitHub repository emmamglass/ProbioticsAndWomensHealth.

The model has 937 reactions, 1007 metabolites and 666 genes. Metabolites by compartment: cytosol 958, extracellular 49.
The model file names no subsystems; reactions are grouped by the subsystem or pathway that their identifiers have in BiGG, VMH, KEGG or MetaCyc, so a group may be only a fragment of its pathway.

Subsystems (reactions, genes):
- Reactions with no subsystem: 96, 112
- Purine metabolism: 79, 82
- Pyrimidine metabolism: 65, 50
- Exchange and demand reactions: 50, 0
- Fatty acid biosynthesis: 42, 12
- Transport: 42, 0
- Porphyrin and chlorophyll metabolism: 36, 40
- Cysteine and methionine metabolism: 22, 30
- Glycolysis / Gluconeogenesis: 21, 37
- Arginine and proline metabolism: 16, 19
- Galactose metabolism: 16, 13
- Pentose phosphate pathway: 16, 23
- Nicotinate and nicotinamide metabolism: 16, 21
- Alanine, aspartate and glutamate metabolism: 16, 23
- Terpenoid backbone biosynthesis: 13, 11
- Starch and sucrose metabolism: 12, 11
- Amino sugar and nucleotide sugar metabolism: 12, 14
- Riboflavin metabolism: 12, 14
- One carbon pool by folate: 12, 10
- Lysine biosynthesis: 12, 19
- Pantothenate and CoA biosynthesis: 11, 10
- Ubiquinone and other terpenoid-quinone biosynthesis: 11, 15
- Phenylalanine metabolism: 11, 13
- Glycerophospholipid metabolism: 10, 10
- Folate biosynthesis: 10, 9
- Glycerolipid metabolism: 9, 16
- Peptidoglycan biosynthesis: 8, 9
- Fructose and mannose metabolism: 8, 10
- Glycine, serine and threonine metabolism: 8, 11
- Thiamine metabolism: 8, 9
- Fatty acid elongation: 8, 2
- Pentose and glucuronate interconversions: 7, 6
- Pyruvate metabolism: 7, 11
- Drug metabolism - other enzymes: 7, 8
- Valine, leucine and isoleucine degradation: 7, 2
- Benzoate degradation: 7, 7
- Xylene degradation: 7, 4
- Selenocompound metabolism: 6, 23
- Aminobenzoate degradation: 6, 8
- Chlorocyclohexane and chlorobenzene degradation: 6, 3
- Phenylalanine, tyrosine and tryptophan biosynthesis: 6, 10
- Tryptophan metabolism: 6, 4
- Butanoate metabolism: 6, 4
- Propanoate metabolism: 5, 18
- Sulfur metabolism: 5, 5
- Limonene and pinene degradation: 5, 3
- Tyrosine metabolism: 5, 7
- Glyoxylate and dicarboxylate metabolism: 5, 7
- Glutathione metabolism: 4, 6
- Steroid hormone biosynthesis: 4, 1
- Toluene degradation: 4, 4
- Nitrogen metabolism: 4, 10
- Streptomycin biosynthesis: 4, 7
- D-Glutamine and D-glutamate metabolism: 4, 6
- Primary bile acid biosynthesis: 4, 1
- Valine, leucine and isoleucine biosynthesis: 3, 1
- D-Alanine metabolism: 3, 5
- Inositol phosphate metabolism: 3, 3
- Carbon fixation in photosynthetic organisms: 3, 3
- Methane metabolism: 3, 3
- Vitamin B6 metabolism: 3, 3
- Drug metabolism - cytochrome P450: 3, 4
- Fatty Acid Degradation: 3, 7
- Biotin metabolism: 3, 3
- Taurine and hypotaurine metabolism: 2, 5
- Cyanoamino acid metabolism: 2, 2
- C5-Branched dibasic acid metabolism: 2, 1
- Lipopolysaccharide biosynthesis: 2, 2
- Fluorobenzoate degradation: 2, 2
- Butirosin and neomycin biosynthesis: 2, 5
- Aminoacyl-tRNA biosynthesis: 2, 4
- Citrate cycle (TCA cycle): 2, 3
- Chloroalkane and chloroalkene degradation: 2, 6
- Naphthalene degradation: 2, 5
- Sphingolipid metabolism: 2, 5
- Styrene degradation: 2, 4
- Phosphonate and phosphinate metabolism: 2, 3
- molybdenum cofactor biosynthesis: 2, 4
- beta-Alanine metabolism: 2, 2
- Lipoic acid metabolism: 2, 1
- pyoverdine I biosynthesis: 2, 0
- Biosynthesis of unsaturated fatty acids: 1, 2
- Phenylpropanoid biosynthesis: 1, 2
- Caprolactam degradation: 1, 2
- glycerol degradation V: 1, 2
- pyruvate fermentation to acetate and lactate I: 1, 5
- superpathway of cytosolic glycolysis (plants), pyruvate dehydrogenase and TCA cycle: 1, 1
- Metabolism of xenobiotics by cytochrome P450: 1, 4
- Retinol metabolism: 1, 4
- superpathway of seleno-compound metabolism: 1, 3
- lactose degradation II: 1, 4
- trehalose degradation I (low osmolarity): 1, 1
- cyanate degradation: 1, 1
- ribose phosphorylation: 1, 1
- Histidine metabolism: 1, 1
- Lysine degradation: 1, 1
- unsaturated, even numbered fatty acid beta-oxidation: 1, 1
- acetyl-CoA fermentation to butanoate II: 1, 1
- Biosynthesis of ansamycins: 1, 1
- Synthesis and degradation of ketone bodies: 1, 1
- Glycosphingolipid biosynthesis - ganglio series: 1, 1
- 4-aminophenol degradation: 1, 0
- iron reduction and absorption: 1, 0
- rubber biosynthesis: 1, 0
- nitrate reduction V (assimilatory): 1, 0
- poly(ribitol phosphate) wall teichoic acid biosynthesis I (B. subtilis): 1, 0
- enterobacterial common antigen biosynthesis: 1, 0
- nitrate reduction I (denitrification): 1, 0
- L-lysine biosynthesis I: 1, 0
- L-methionine biosynthesis IV (archaea): 1, 0
- indole-3-acetate degradation: 1, 0
- Bisphenol degradation: 1, 0
- nitrate reduction II (assimilatory): 1, 0
- superpathway of branched chain amino acid biosynthesis: 1, 0
- nitrogen fixation II (flavodoxin): 1, 0
- hydrogen production I: 1, 0
- nitrite-dependent anaerobic methane oxidation: 1, 0
- 1,3-propanediol biosynthesis (engineered): 1, 0

Biomass reaction Biomass Reaction: 0.4 Protein biosynthesis + 0.15 RNA transcription + 0.05 DNA replication + 0.05 Lipid + 0.2 Cell Wall polymer + 0.2 Cofactor Pool + 20 H2O + 20 ATP => Biomass + 20 ADP + 20 Phosphate